AGORA 1.03 Clostridium acetobutylicum ATCC 824: Glycerophospholipid metabolism (part 1 of 2)
Organism: Clostridium acetobutylicum ATCC 824
186 reactions and 30 genes.

- 14-methyl-hexa-decanoyl-ACP + Coenzyme A <=> acyl carrier protein + fa12coa,Anteiso-C17:0 CoA Anteisoheptadecanoyl-CoA in the cytosol. 14-methyl-hexa-decanoyl-ACP[acyl-carrier-protein] transferase, encoded by g.602.peg.2010 or g.602.peg.1482 or g.602.peg.606 or g.602.peg.3469.
- 2-methylbutanoyl-CoA(4-) + acyl carrier protein <=> 2-methylbutanoyl-ACP,2-methylbutyryl-ACP + Coenzyme A in the cytosol. 2-methylbutanoyl-CoA[acyl-carrier-protein] transferase, encoded by g.602.peg.3469 or g.602.peg.1482 or g.602.peg.606 or g.602.peg.2010.
- 12-methyl-tetra-decanoyl-ACP + Coenzyme A <=> acyl carrier protein + fa4coa,Anteiso-C15:0 CoA Anteisopentadecanoyl-CoA in the cytosol. 12-methyl-tetra-decanoyl-ACP[acyl-carrier-protein] transferase, encoded by g.602.peg.2010 or g.602.peg.3469 or g.602.peg.606 or g.602.peg.1482.
- acyl carrier protein + isobutyryl-CoA(4-) <=> 2-methylpropionyl-ACP,isobutyryl-ACP + Coenzyme A in the cytosol. 2-methylpropionyl-CoA[acyl-carrier-protein] transferase, encoded by g.602.peg.2010 or g.602.peg.1482 or g.602.peg.606 or g.602.peg.3469.
- 14-methyl-pentadecanoyl-ACP + Coenzyme A <=> acyl carrier protein + fa6coa,Iso-C16:0 CoA Isohexadecanoyl-CoA in the cytosol. 14-methyl-pentadecanoyl-ACP[acyl-carrier-protein] transferase, encoded by g.602.peg.3469 or g.602.peg.1482 or g.602.peg.606 or g.602.peg.2010.
- 15-methyl-hexa-decanoyl-ACP + Coenzyme A <=> acyl carrier protein + fa11coa, Iso-C17:0 CoA Isoheptadecanoyl-CoA in the cytosol. 15-methyl-hexa-decanoyl-ACP[acyl-carrier-protein] transferase, encoded by g.602.peg.606 or g.602.peg.1482 or g.602.peg.3469 or g.602.peg.2010.
- 13-methyl-tetra-decanoyl-ACP + Coenzyme A <=> acyl carrier protein + fa3coa,Iso-C15:0 CoA Isopentadecanoyl-CoA in the cytosol. 13-methyl-tetra-decanoyl-ACP[acyl-carrier-protein] transferase, encoded by g.602.peg.3469 or g.602.peg.1482 or g.602.peg.606 or g.602.peg.2010.
- 12-methyl-tridecanoyl-ACP + Coenzyme A <=> acyl carrier protein + fa1coa,Iso-C14:0 CoA Isotetradecanoyl-CoA in the cytosol. 12-methyl-tridecanoyl-ACP[acyl-carrier-protein] transferase, encoded by g.602.peg.3469 or g.602.peg.1482 or g.602.peg.606 or g.602.peg.2010.
- acyl carrier protein + Isovaleryl-CoA <=> 3-methylbutanoyl-ACP,isovaleryl-ACP + Coenzyme A in the cytosol. 3-methylbutanoyl-CoA[acyl-carrier-protein] transferase, encoded by g.602.peg.606 or g.602.peg.1482 or g.602.peg.3469 or g.602.peg.2010.
- Coenzyme A + Palmitoyl-ACP (n-C16:0ACP) <=> acyl carrier protein + Palmitoyl-CoA (n-C16:0CoA) in the cytosol. hexadecanoyl-ACP[acyl-carrier-protein] transferase, encoded by g.602.peg.2010 or g.602.peg.3469 or g.602.peg.606 or g.602.peg.1482.
- Coenzyme A + Octadecanoyl-ACP (n-C18:0ACP) <=> acyl carrier protein + Stearoyl-CoA (n-C18:0CoA) in the cytosol. stearyl-ACP[acyl-carrier-protein] transferase, encoded by g.602.peg.3469 or g.602.peg.606 or g.602.peg.1482 or g.602.peg.2010.
- Coenzyme A + Myristoyl-ACP (n-C14:0ACP) <=> acyl carrier protein + Tetradecanoyl-CoA (n-C14:0CoA) in the cytosol. tetradecanoyl-ACP[acyl-carrier-protein] transferase, encoded by g.602.peg.2010 or g.602.peg.606 or g.602.peg.1482 or g.602.peg.3469.
- 1-tetradecanoyl-sn-glycerol 3-phosphate + Tetradecanoyl-CoA (n-C14:0CoA) => Coenzyme A + 1,2-ditetradecanoyl-sn-glycerol 3-phosphate in the cytosol. myristoyl-1-acylglycerol-3-phosphate O-acyltransferase, encoded by g.602.peg.3328 or g.602.peg.253.
- CTP + proton + 1,2-ditetradecanoyl-sn-glycerol 3-phosphate => CDP-1,2-ditetradecanoylglycerol + Diphosphate in the cytosol. CDP-diacylglycerol synthetase (n-C14:0) (EC 2.7.7.41), encoded by g.602.peg.1943.
- CDP-1,2-ditetradecanoylglycerol + Glycerol 3-phosphate => CMP + proton + Phosphatidylglycerophosphate (ditetradecanoyl, n-C14:0) in the cytosol. Phosphatidylglycerol synthase (n-C14:0), encoded by g.602.peg.3555 or g.602.peg.1093.
- Water + Phosphatidylglycerophosphate (ditetradecanoyl, n-C14:0) => Phosphatidylglycerol (ditetradecanoyl, n-C14:0) + hydrogenphosphate in the cytosol. phosphatidylglycerol phosphate phosphatase (n-C14:0), encoded by g.602.peg.1193.
- 2 Phosphatidylglycerol (ditetradecanoyl, n-C14:0) <=> cardiolipin (tetratetradecanoyl, n-C14:0) + Glycerol in the cytosol. myristoyl-cardiolipin synthase, encoded by g.602.peg.2517.
- 2 Phosphatidylglycerol (dihexadecanoyl, n-C16:0) <=> cardiolipin (tetrahexadecanoyl, n-C16:0) + Glycerol in the cytosol. palmitoyl-cardiolipin synthase, encoded by g.602.peg.2517.
- 2 Phosphatidylglycerol (dioctadecanoyl, n-C18:0) <=> cardiolipin (tetraoctadecanoyl, n-C18:0) + Glycerol in the cytosol. stearoyl-cardiolipin synthase, encoded by g.602.peg.2517.
- 2 Phosphatidylglycerol (12-methyl-tetradecanoyl, anteiso-C15) <=> cardiolipin (12-methyl-tetradecanoyl, anteiso-C15) + Glycerol in the cytosol. anteisopentadecanoyl-cardiolipin synthase, encoded by g.602.peg.2517.
- 2 Phosphatidylglycerol (14-methyl-hexadecanoyl, anteiso-C17) <=> cardiolipin (14-methyl-hexadecanoyl, anteiso-C17) + Glycerol in the cytosol. anteisoheptadecanoyl-cardiolipin synthase, encoded by g.602.peg.2517.
- 2 Phosphatidylglycerol (12-methyltridecanoyl, iso-C14) <=> cardiolipin (12-methyl-tridecanoyl, iso-C14) + Glycerol in the cytosol. isotetradecanoyl-cardiolipin synthase, encoded by g.602.peg.2517.
- 2 Phosphatidylglycerol (13-methyltetradecanoyl, iso-C15) <=> cardiolipin (13-methyl-tetradecanoyl, iso-C15) + Glycerol in the cytosol. isopentadecanoyl-cardiolipin synthase, encoded by g.602.peg.2517.
- 2 Phosphatidylglycerol (14-methylpentadecanoyl, iso-C16) <=> cardiolipin (14-methyl-pentadecanoyl, iso-C16) + Glycerol in the cytosol. isohexadecanoyl-cardiolipin synthase, encoded by g.602.peg.2517.
- 2 Phosphatidylglycerol (15-methyl-hexadecanoyl, iso-C17) <=> cardiolipin (15-methyl-hexadecanoyl, iso-C17) + Glycerol in the cytosol. isoheptadecanoyl-cardiolipin synthase, encoded by g.602.peg.2517.
- ATP + Glycerol => ADP + Glycerol 3-phosphate + proton in the cytosol. Glycerol Kinase (EC 2.7.1.30), encoded by g.602.peg.818.
- Dodecanoyl-ACP (n-C12:0ACP) + Glycerol 3-phosphate => 1-acyl-sn-glycerol 3-phosphate(2-) + acyl carrier protein in the cytosol. glycerol-3-phosphate acyltransferase (C12:0) (EC 2.3.1.15), encoded by g.602.peg.1598 and g.602.peg.1190.
- 1-acyl-sn-glycerol 3-phosphate(2-) + Dodecanoyl-ACP (n-C12:0ACP) => acyl carrier protein + 1,2-didodecanoyl-sn-glycerol 3-phosphate in the cytosol. 1-tetradecanoyl-sn-glycerol 3-phosphate O-acyltransferase (n-C12:0) (EC 2.3.1.51), encoded by g.602.peg.3328 or g.602.peg.253.
- CTP + proton + 1,2-didodecanoyl-sn-glycerol 3-phosphate => CDP-1,2-didodecanoylglycerol + Diphosphate in the cytosol. CDP-diacylglycerol synthetase (n-C12:0) (EC 2.7.7.41), encoded by g.602.peg.1943.
- CDP-1,2-didodecanoylglycerol + Glycerol 3-phosphate => CMP + proton + Phosphatidylglycerophosphate (didodecanoyl, n-C12:0) in the cytosol. Phosphatidylglycerol synthase (n-C12:0) (EC 2.7.8.5), encoded by g.602.peg.1093 or g.602.peg.3555.
- Water + Phosphatidylglycerophosphate (didodecanoyl, n-C12:0) => Phosphatidylglycerol (didodecanoyl, n-C12:0) + hydrogenphosphate in the cytosol. phosphatidylglycerol phosphate phosphatase (n-C14:0) (EC 3.1.3.27), encoded by g.602.peg.1193.
- CDP-1,2-didodecanoylglycerol + L-serine => CMP + proton + phosphatidylserine (didodecanoyl, n-C12:0) in the cytosol. Phosphatidylserine syntase (n-C12:0) (EC 2.7.8.8), encoded by g.602.peg.385 or g.602.peg.3222.
- proton + phosphatidylserine (didodecanoyl, n-C12:0) => carbon dioxide + phosphatidylethanolamine (didodecanoyl, n-C12:0) in the cytosol. Phosphatidylserine decarboxylase (n-C12:0) (EC 4.1.1.65), encoded by g.602.peg.1623 or g.602.peg.356.
- 1-acyl-sn-glycerol 3-phosphate(2-) + Water => laurate + Glycerol 3-phosphate + proton in the cytosol. Lysophospholipase L1 (2-acylglycerophosphotidate, n-C12:0), encoded by g.602.peg.959 or g.602.peg.1393.
- Glycerol 3-phosphate + Myristoyl-ACP (n-C14:0ACP) => 1-tetradecanoyl-sn-glycerol 3-phosphate + acyl carrier protein in the cytosol. glycerol-3-phosphate acyltransferase (C14:0) (EC 2.3.1.15), encoded by g.602.peg.1598 and g.602.peg.1190.
- 1-tetradecanoyl-sn-glycerol 3-phosphate + Myristoyl-ACP (n-C14:0ACP) => acyl carrier protein + 1,2-ditetradecanoyl-sn-glycerol 3-phosphate in the cytosol. 1-tetradecanoyl-sn-glycerol 3-phosphate O-acyltransferase (n-C14:0) (EC 2.3.1.51), encoded by g.602.peg.253 or g.602.peg.3328.
- 1-tetradecanoyl-sn-glycerol 3-phosphate + Water => Glycerol 3-phosphate + proton + tetradecanoate (n-C14:0) in the cytosol. Lysophospholipase L1 (2-acylglycerophosphotidate, n-C14:0), encoded by g.602.peg.959 or g.602.peg.1393.
- Glycerol 3-phosphate + cis-tetradec-7-enoyl-[acyl-carrier protein] (n-C14:1) => 1-tetradec-7-enoyl-sn-glycerol 3-phosphate + acyl carrier protein in the cytosol. glycerol-3-phosphate acyltransferase (C14:1) (EC 2.3.1.15), encoded by g.602.peg.1598 and g.602.peg.1190.
- 1-tetradec-7-enoyl-sn-glycerol 3-phosphate + cis-tetradec-7-enoyl-[acyl-carrier protein] (n-C14:1) => acyl carrier protein + 1,2-ditetradec-7-enoyl-sn-glycerol 3-phosphate in the cytosol. 1-tetradec-7-enoyl-sn-glycerol 3-phosphate O-acyltransferase (n-C14:1) (EC 2.3.1.51), encoded by g.602.peg.253 or g.602.peg.3328.
- CTP + proton + 1,2-ditetradec-7-enoyl-sn-glycerol 3-phosphate => CDP-1,2-ditetradec-7-enoylglycerol + Diphosphate in the cytosol. CDP-diacylglycerol synthetase (n-C14:1) (EC 2.7.7.41), encoded by g.602.peg.1943.
- CDP-1,2-ditetradec-7-enoylglycerol + Glycerol 3-phosphate => CMP + proton + Phosphatidylglycerophosphate (ditetradec-7-enoyl, n-C14:1) in the cytosol. Phosphatidylglycerol synthase (n-C14:1), encoded by g.602.peg.1093 or g.602.peg.3555.
- Water + Phosphatidylglycerophosphate (ditetradec-7-enoyl, n-C14:1) => Phosphatidylglycerol (ditetradec-7-enoyl, n-C14:1) + hydrogenphosphate in the cytosol. phosphatidylglycerol phosphate phosphatase (n-C14:1), encoded by g.602.peg.1193.
- CDP-1,2-ditetradec-7-enoylglycerol + L-serine => CMP + proton + phosphatidylserine (ditetradec-7-enoyl, n-C14:1) in the cytosol. Phosphatidylserine syntase (n-C14:1), encoded by g.602.peg.385 or g.602.peg.3222.
- proton + phosphatidylserine (ditetradec-7-enoyl, n-C14:1) => carbon dioxide + phosphatidylethanolamine (ditetradec-7-enoyl, n-C14:1) in the cytosol. Phosphatidylserine decarboxylase (n-C14:1), encoded by g.602.peg.1623 or g.602.peg.356.
- 1-tetradec-7-enoyl-sn-glycerol 3-phosphate + Water => Glycerol 3-phosphate + proton + tetradecenoate (n-C14:1) in the cytosol. Lysophospholipase L1 (2-acylglycerophosphotidate, n-C14:1), encoded by g.602.peg.959 or g.602.peg.1393.
- Glycerol 3-phosphate + Palmitoyl-ACP (n-C16:0ACP) => 1-hexadecanoyl-sn-glycerol 3-phosphate + acyl carrier protein in the cytosol. glycerol-3-phosphate acyltransferase (C16:0) (EC 2.3.1.15), encoded by g.602.peg.1190 and g.602.peg.1598.
- 1-hexadecanoyl-sn-glycerol 3-phosphate + Palmitoyl-CoA (n-C16:0CoA) => Coenzyme A + 1,2-dihexadecanoyl-sn-glycerol 3-phosphate in the cytosol. palmitoyl-1-acylglycerol-3-phosphate O-acyltransferase, encoded by g.602.peg.253 or g.602.peg.3328.
- CTP + proton + 1,2-dihexadecanoyl-sn-glycerol 3-phosphate => CDP-1,2-dihexadecanoylglycerol + Diphosphate in the cytosol. CDP-diacylglycerol synthetase (n-C16:0) (EC 2.7.7.41), encoded by g.602.peg.1943.
- CDP-1,2-dihexadecanoylglycerol + Glycerol 3-phosphate => CMP + proton + Phosphatidylglycerophosphate (dihexadecanoyl, n-C16:0) in the cytosol. Phosphatidylglycerol synthase (n-C16:0) (EC 2.7.8.5), encoded by g.602.peg.1093 or g.602.peg.3555.
- Water + Phosphatidylglycerophosphate (dihexadecanoyl, n-C16:0) => Phosphatidylglycerol (dihexadecanoyl, n-C16:0) + hydrogenphosphate in the cytosol. phosphatidylglycerol phosphate phosphatase (n-C16:0) (EC 3.1.3.27), encoded by g.602.peg.1193.
- CDP-1,2-dihexadecanoylglycerol + L-serine => CMP + proton + phosphatidylserine (dihexadecanoyl, n-C16:0) in the cytosol. Phosphatidylserine syntase (n-C16:0) (EC 2.7.8.8), encoded by g.602.peg.3222 or g.602.peg.385.
- proton + phosphatidylserine (dihexadecanoyl, n-C16:0) => carbon dioxide + phosphatidylethanolamine (dihexadecanoyl, n-C16:0) in the cytosol. Phosphatidylserine decarboxylase (n-C16:0) (EC 4.1.1.65), encoded by g.602.peg.1623 or g.602.peg.356.
- 1-hexadecanoyl-sn-glycerol 3-phosphate + Palmitoyl-ACP (n-C16:0ACP) => acyl carrier protein + 1,2-dihexadecanoyl-sn-glycerol 3-phosphate in the cytosol. 1-hexadecanoyl-sn-glycerol 3-phosphate O-acyltransferase (n-C16:0) (EC 2.3.1.51), encoded by g.602.peg.253 or g.602.peg.3328.
- 1-hexadecanoyl-sn-glycerol 3-phosphate + Water => Glycerol 3-phosphate + proton + Hexadecanoate (n-C16:0) in the cytosol. Lysophospholipase L1 (2-acylglycerophosphotidate, n-C16:0), encoded by g.602.peg.959 or g.602.peg.1393.
- Glycerol 3-phosphate + cis-hexadec-9-enoyl-[acyl-carrier protein] (n-C16:1) => 1-hexadec-9-enoyl-sn-glycerol 3-phosphate + acyl carrier protein in the cytosol. glycerol-3-phosphate acyltransferase (C16:1) (EC 2.3.1.15), encoded by g.602.peg.1190 and g.602.peg.1598.
- 1-hexadec-9-enoyl-sn-glycerol 3-phosphate + cis-hexadec-9-enoyl-[acyl-carrier protein] (n-C16:1) => acyl carrier protein + 1,2-dihexadec-9-enoyl-sn-glycerol 3-phosphate in the cytosol. 1-hexadec-7-enoyl-sn-glycerol 3-phosphate O-acyltransferase (n-C16:1) (EC 2.3.1.51), encoded by g.602.peg.3328 or g.602.peg.253.
- CTP + proton + 1,2-dihexadec-9-enoyl-sn-glycerol 3-phosphate => CDP-1,2-dihexadec-9-enoylglycerol + Diphosphate in the cytosol. CDP-diacylglycerol synthetase (n-C16:1) (EC 2.7.7.41), encoded by g.602.peg.1943.
- CDP-1,2-dihexadec-9-enoylglycerol + Glycerol 3-phosphate => CMP + proton + Phosphatidylglycerophosphate (dihexadec-9-enoyl, n-C16:1) in the cytosol. Phosphatidylglycerol synthase (n-C16:1) (EC 2.7.8.5), encoded by g.602.peg.3555 or g.602.peg.1093.
- Water + Phosphatidylglycerophosphate (dihexadec-9-enoyl, n-C16:1) => Phosphatidylglycerol (dihexadec-9-enoyl, n-C16:1) + hydrogenphosphate in the cytosol. phosphatidylglycerol phosphate phosphatase (n-C16:1) (EC 3.1.3.27), encoded by g.602.peg.1193.
- CDP-1,2-dihexadec-9-enoylglycerol + L-serine => CMP + proton + phosphatidylserine (dihexadec-9-enoyl, n-C16:1) in the cytosol. Phosphatidylserine syntase (n-C16:1) (EC 2.7.8.8), encoded by g.602.peg.3222 or g.602.peg.385.
- proton + phosphatidylserine (dihexadec-9-enoyl, n-C16:1) => carbon dioxide + phosphatidylethanolamine (dihexadec-9enoyl, n-C16:1) in the cytosol. Phosphatidylserine decarboxylase (n-C16:1) (EC 4.1.1.65), encoded by g.602.peg.1623 or g.602.peg.356.
- 1-hexadec-9-enoyl-sn-glycerol 3-phosphate + Water => Glycerol 3-phosphate + proton + Hexadecenoate (n-C16:1) in the cytosol. Lysophospholipase L1 (2-acylglycerophosphotidate, n-C16:1), encoded by g.602.peg.959 or g.602.peg.1393.
- Glycerol 3-phosphate + Octadecanoyl-ACP (n-C18:0ACP) => 1-octadecanoyl-sn-glycerol 3-phosphate + acyl carrier protein in the cytosol. glycerol-3-phosphate acyltransferase (C18:0) (EC 2.3.1.15), encoded by g.602.peg.1190 and g.602.peg.1598.
- 1-octadecanoyl-sn-glycerol 3-phosphate + Stearoyl-CoA (n-C18:0CoA) => Coenzyme A + 1,2-dioctadecanoyl-sn-glycerol 3-phosphate in the cytosol. stearoyl-1-acylglycerol-3-phosphate O-acyltransferase, encoded by g.602.peg.3328 or g.602.peg.253.
- CTP + proton + 1,2-dioctadecanoyl-sn-glycerol 3-phosphate => CDP-1,2-dioctadecanoylglycerol + Diphosphate in the cytosol. CDP-diacylglycerol synthetase (n-C18:0) (EC 2.7.7.41), encoded by g.602.peg.1943.
- CDP-1,2-dioctadecanoylglycerol + Glycerol 3-phosphate => CMP + proton + Phosphatidylglycerophosphate (dioctadecanoyl, n-C18:0) in the cytosol. Phosphatidylglycerol synthase (n-C18:0) (EC 2.7.8.5), encoded by g.602.peg.3555 or g.602.peg.1093.
- Water + Phosphatidylglycerophosphate (dioctadecanoyl, n-C18:0) => Phosphatidylglycerol (dioctadecanoyl, n-C18:0) + hydrogenphosphate in the cytosol. phosphatidylglycerol phosphate phosphatase (n-C18:0) (EC 3.1.3.27), encoded by g.602.peg.1193.
- CDP-1,2-dioctadecanoylglycerol + L-serine => CMP + proton + phosphatidylserine (dioctadecanoyl, n-C18:0) in the cytosol. Phosphatidylserine syntase (n-C18:0) (EC 2.7.8.8), encoded by g.602.peg.3222 or g.602.peg.385.
- proton + phosphatidylserine (dioctadecanoyl, n-C18:0) => carbon dioxide + phosphatidylethanolamine (dioctadecanoyl, n-C18:0) in the cytosol. Phosphatidylserine decarboxylase (n-C18:0) (EC 4.1.1.65), encoded by g.602.peg.356 or g.602.peg.1623.
- 1-octadecanoyl-sn-glycerol 3-phosphate + Octadecanoyl-ACP (n-C18:0ACP) => acyl carrier protein + 1,2-dioctadecanoyl-sn-glycerol 3-phosphate in the cytosol. 1-octadecanoyl-sn-glycerol 3-phosphate O-acyltransferase (n-C18:0) (EC 2.3.1.51), encoded by g.602.peg.3328 or g.602.peg.253.
- 1-octadecanoyl-sn-glycerol 3-phosphate + Water => Glycerol 3-phosphate + proton + octadecanoate (n-C18:0) in the cytosol. Lysophospholipase L1 (2-acylglycerophosphotidate, n-C18:0), encoded by g.602.peg.959 or g.602.peg.1393.
- Glycerol 3-phosphate + cis-octadec-11-enoyl-[acyl-carrier protein] (n-C18:1) => 1-octadec-11-enoyl-sn-glycerol 3-phosphate + acyl carrier protein in the cytosol. glycerol-3-phosphate acyltransferase (C18:1) (EC 2.3.1.15), encoded by g.602.peg.1598 and g.602.peg.1190.
- 1-octadec-11-enoyl-sn-glycerol 3-phosphate + cis-octadec-11-enoyl-[acyl-carrier protein] (n-C18:1) => acyl carrier protein + 1,2-dioctadec-11-enoyl-sn-glycerol 3-phosphate in the cytosol. 1-octadec-7-enoyl-sn-glycerol 3-phosphate O-acyltransferase (n-C18:1) (EC 2.3.1.51), encoded by g.602.peg.3328 or g.602.peg.253.
- CTP + proton + 1,2-dioctadec-11-enoyl-sn-glycerol 3-phosphate => CDP-1,2-dioctadec-11-enoylglycerol + Diphosphate in the cytosol. CDP-diacylglycerol synthetase (n-C18:1) (EC 2.7.7.41), encoded by g.602.peg.1943.
- CDP-1,2-dioctadec-11-enoylglycerol + Glycerol 3-phosphate => CMP + proton + Phosphatidylglycerophosphate (dioctadec-11-enoyl, n-C18:1) in the cytosol. Phosphatidylglycerol synthase (n-C18:1) (EC 2.7.8.5), encoded by g.602.peg.1093 or g.602.peg.3555.
- Water + Phosphatidylglycerophosphate (dioctadec-11-enoyl, n-C18:1) => Phosphatidylglycerol (dioctadec-11-enoyl, n-C18:1) + hydrogenphosphate in the cytosol. phosphatidylglycerol phosphate phosphatase (n-C18:1) (EC 3.1.3.27), encoded by g.602.peg.1193.
- CDP-1,2-dioctadec-11-enoylglycerol + L-serine => CMP + proton + phosphatidylserine (dioctadec-11-enoyl, n-C18:1) in the cytosol. Phosphatidylserine syntase (n-C18:1) (EC 2.7.8.8), encoded by g.602.peg.3222 or g.602.peg.385.
- proton + phosphatidylserine (dioctadec-11-enoyl, n-C18:1) => carbon dioxide + phosphatidylethanolamine (dioctadec-11-enoyl, n-C18:1) in the cytosol. Phosphatidylserine decarboxylase (n-C18:1) (EC 4.1.1.65), encoded by g.602.peg.1623 or g.602.peg.356.
- 1-octadec-11-enoyl-sn-glycerol 3-phosphate + Water => Glycerol 3-phosphate + proton + octadecenoate (n-C18:1) in the cytosol. Lysophospholipase L1 (2-acylglycerophosphotidate, n-C18:1), encoded by g.602.peg.959 or g.602.peg.1393.
- fa4coa,Anteiso-C15:0 CoA Anteisopentadecanoyl-CoA + Glycerol 3-phosphate + proton => 1-anteisopentadecanoyl-sn-glycerol 3-phosphate (12-methyl-tetradecanoyl, anteiso-C15) + Coenzyme A in the cytosol. anteisopentadecanoyl-glycerol-3-phosphate O-acyltransferase, encoded by g.602.peg.1598 and g.602.peg.1190.
- 1-anteisopentadecanoyl-sn-glycerol 3-phosphate (12-methyl-tetradecanoyl, anteiso-C15) + fa4coa,Anteiso-C15:0 CoA Anteisopentadecanoyl-CoA => Coenzyme A + proton + 1,2-dianteisopentadecanoyl-sn-glycerol 3-phosphate (12-methyl-tetradecanoyl, anteiso-C15) in the cytosol. anteisopentadecanoyl-1-acylglycerol-3-phosphate O-acyltransferase, encoded by g.602.peg.253 or g.602.peg.3328.
- CTP + proton + 1,2-dianteisopentadecanoyl-sn-glycerol 3-phosphate (12-methyl-tetradecanoyl, anteiso-C15) => CDP-1,2-dianteisopentadecanoylglycerol (12-methyl-tetradecanoyl, anteiso-C15) + Diphosphate in the cytosol. anteisopentadecanoyl-phosphatidate cytidylyltransferase, encoded by g.602.peg.1943.
- CDP-1,2-dianteisopentadecanoylglycerol (12-methyl-tetradecanoyl, anteiso-C15) + Glycerol 3-phosphate => CMP + proton + Phosphatidylglycerophosphate (12-methyl-tetradecanoyl, anteiso-C15) in the cytosol. anteisopentadecanoyl-CDPdiacylglycerolsn-glycerol-3-phosphate 3-phosphatidyltransferase, encoded by g.602.peg.1093 or g.602.peg.3555.
- Water + Phosphatidylglycerophosphate (12-methyl-tetradecanoyl, anteiso-C15) => Phosphatidylglycerol (12-methyl-tetradecanoyl, anteiso-C15) + hydrogenphosphate in the cytosol. anteisopentadecanoyl-Phosphatidylglycerophosphate phosphohydrolase, encoded by g.602.peg.1193.
- CDP-1,2-dianteisopentadecanoylglycerol (12-methyl-tetradecanoyl, anteiso-C15) + L-serine => CMP + proton + Phosphatidylserine (12-methyl-tetradecanoyl, anteiso-C15) in the cytosol. anteisopentadecanoyl-CDPdiacylglycerol-serine O-phosphatidyltransferase, encoded by g.602.peg.3222 or g.602.peg.385.
- proton + Phosphatidylserine (12-methyl-tetradecanoyl, anteiso-C15) => carbon dioxide + Phosphatidylethanolamine (12-methyl-tetradecanoyl, anteiso-C15) in the cytosol. anteisopentadecanoyl-phosphatidylserine decarboxylase, encoded by g.602.peg.356 or g.602.peg.1623.
- fa12coa,Anteiso-C17:0 CoA Anteisoheptadecanoyl-CoA + Glycerol 3-phosphate => 1-anteisoheptadecanoyl-sn-glycerol 3-phosphate (14-methyl-hexadecanoyl, anteiso-C17) + Coenzyme A in the cytosol. anteisoheptadecanoyl-glycerol-3-phosphate O-acyltransferase, encoded by g.602.peg.1190 and g.602.peg.1598.
- 1-anteisoheptadecanoyl-sn-glycerol 3-phosphate (14-methyl-hexadecanoyl, anteiso-C17) + fa12coa,Anteiso-C17:0 CoA Anteisoheptadecanoyl-CoA => Coenzyme A + 1,2-dianteisoheptadecanoyl-sn-glycerol 3-phosphate (14-methyl-hexadecanoyl, anteiso-C17) in the cytosol. anteisoheptadecanoyl-1-acylglycerol-3-phosphate O-acyltransferase, encoded by g.602.peg.253 or g.602.peg.3328.
- CTP + proton + 1,2-dianteisoheptadecanoyl-sn-glycerol 3-phosphate (14-methyl-hexadecanoyl, anteiso-C17) => CDP-1,2-dianteisoheptadecanoylglycerol (14-methyl-hexadecanoyl, anteiso-C17) + Diphosphate in the cytosol. anteisoheptadecanoyl-phosphatidate cytidylyltransferase, encoded by g.602.peg.1943.
- CDP-1,2-dianteisoheptadecanoylglycerol (14-methyl-hexadecanoyl, anteiso-C17) + Glycerol 3-phosphate => CMP + proton + Phosphatidylglycerophosphate (14-methyl-hexadecanoyl, anteiso-C17) in the cytosol. anteisoheptadecanoyl-CDPdiacylglycerolsn-glycerol-3-phosphate 3-phosphatidyltransferase, encoded by g.602.peg.3555 or g.602.peg.1093.
- Water + Phosphatidylglycerophosphate (14-methyl-hexadecanoyl, anteiso-C17) => Phosphatidylglycerol (14-methyl-hexadecanoyl, anteiso-C17) + hydrogenphosphate in the cytosol. anteisoheptadecanoyl-Phosphatidylglycerophosphate phosphohydrolase, encoded by g.602.peg.1193.
- CDP-1,2-dianteisoheptadecanoylglycerol (14-methyl-hexadecanoyl, anteiso-C17) + L-serine => CMP + proton + Phosphatidylserine (14-methyl-hexadecanoyl, anteiso-C17) in the cytosol. anteisoheptadecanoyl-CDPdiacylglycerol-serine O-phosphatidyltransferase, encoded by g.602.peg.385 or g.602.peg.3222.
- proton + Phosphatidylserine (14-methyl-hexadecanoyl, anteiso-C17) => carbon dioxide + Phosphatidylethanolamine (14-methyl-hexadecanoyl, anteiso-C17) in the cytosol. anteisoheptadecanoyl-phosphatidylserine decarboxylase, encoded by g.602.peg.1623 or g.602.peg.356.
- Water + 1,2-dianteisoheptadecanoyl-sn-glycerol 3-phosphate (14-methyl-hexadecanoyl, anteiso-C17) => 1,2-Dianteisoheptadecanoyl-sn-glycerol + hydrogenphosphate in the cytosol. anteisoheptadecanoyl-phosphatidic acid phosphatase, no gene assigned.